Cardiolipin Biosynthesis CL(i-14:0/15:0/a-17:0/i-18:0) (SMP0233135)

Organism: Homo sapiens
Category: Metabolite Pathway / Metabolic

Summary:
Cardiolipin (CL) is an important component of the inner mitochondrial membrane where it constitutes about 20% of the total lipid composition. It is essential for the optimal function of numerous enzymes that are involved in mitochondrial energy metabolism (Wikipedia). Cardiolipin biosynthesis occurs mainly in the mitochondria, but there also exists an alternative synthesis route for CDP-diacylglycerol that takes place in the endoplasmic reticulum. This second route may supplement this pathway. All membrane-localized enzymes are coloured dark green in the image. First, dihydroxyacetone phosphate (or glycerone phosphate) from glycolysis is used by the cytosolic enzyme glycerol-3-phosphate dehydrogenase [NAD(+)] to synthesize sn-glycerol 3-phosphate. Second, the mitochondrial outer membrane enzyme glycerol-3-phosphate acyltransferase esterifies an acyl-group to the sn-1 position of sn-glycerol 3-phosphate to form 1-acyl-sn-glycerol 3-phosphate (lysophosphatidic acid or LPA). Third, the enzyme 1-acyl-sn-glycerol-3-phosphate acyltransferase converts LPA into phosphatidic acid (PA or 1,2-diacyl-sn-glycerol 3-phosphate) by esterifying an acyl-group to the sn-2 position of the glycerol backbone. PA is then transferred to the inner mitochondrial membrane to continue cardiolipin synthesis. Fourth, magnesium-dependent phosphatidate cytidylyltransferase catalyzes the conversion of PA into CDP-diacylglycerol. Fifth, CDP-diacylglycerol--glycerol-3-phosphate 3-phosphatidyltransferase synthesizes phosphatidylglycerophosphate (PGP). Sixth, phosphatidylglycerophosphatase and protein-tyrosine phosphatase dephosphorylates PGP to form phosphatidylglycerol (PG). Last, cardiolipin synthase catalyzes the synthesis of cardiolipin by transferring a phosphatidyl group from a second CDP-diacylglycerol to PG. It requires a divalent metal cation cofactor.

Reactions among these elements:
1. Dihydroxyacetone phosphate + NADH => Glycerol 3-phosphate + NAD; catalyst: Glycerol-3-phosphate dehydrogenase [NAD(+)], cytoplasmic (GPD1)
2. Isotetradecanoyl-CoA + Glycerol 3-phosphate => Coenzyme A + LysoPA(i-14:0/0:0); catalyst: Glycerol-3-phosphate acyltransferase (GPAM)

Proteins:
Glycerol-3-phosphate dehydrogenase [NAD(+)], cytoplasmic (GPD1, P21695); 1-Acyl-sn-glycerol-3-phosphate acyltransferase epsilon (AGPAT5, Q9NUQ2); Phosphatidate cytidylyltransferase 2 (CDS2, O95674); CDP-diacylglycerol--glycerol-3-phosphate 3-phosphatidyltransferase, mitochondrial (PGS1, Q32NB8); Phosphatidylglycerophosphatase and protein-tyrosine phosphatase 1 (PTPMT1, Q8WUK0); Cardiolipin synthase (CRLS1, Q9UJA2); Glycerol-3-phosphate acyltransferase

Genes in the diagram:
GPAM

Metabolites:
CDP-DG(a-17:0/i-18:0); Coenzyme A; Cytidine monophosphate; Cytidine triphosphate; Dihydroxyacetone phosphate; Glycerol 3-phosphate; Hydrogen Ion; Isotetradecanoyl-CoA; LysoPA(i-14:0/0:0); NAD; NADH; Pentadecanoyl-CoA; PG(16:0/16:0); Phosphate; Pyrophosphate; Water

References:
PMID 16678169, PMID 21173190, PMID 22409430, PMID 16460752, PMID 24549054, PMID 7772607, PMID 14702039, PMID 17974005